A KEGG organism pathway
Organism: Pandoraea sp. XJJ-1 (Prokaryotes > Bacteria > Betaproteobacteria > Pandoraea)
Genes are placed on KEGG's reference pathway by orthology. The organism may not use every step.
Only part of this genome's gene assignments is listed here.

[Reactions]
Glycerol => sn-Glycerol 3-phosphate. ATP + Glycerol <=> ADP + sn-Glycerol 3-phosphate (R00847, EC 2.7.1.30). Catalysed by glycerol kinase: glpK (OYT13_15205).
Acyl phosphate + sn-Glycerol 3-phosphate => 1-Acyl-sn-glycerol 3-phosphate. Acyl phosphate + sn-Glycerol 3-phosphate <=> 1-Acyl-sn-glycerol 3-phosphate + Orthophosphate (R12241, EC 2.3.1.275). Catalysed by acyl phosphate:glycerol-3-phosphate acyltransferase: plsY (OYT13_19605).
D-Glyceraldehyde <=> D-Glycerate. D-Glyceraldehyde + NAD+ + H2O <=> D-Glycerate + NADH + H+ (R01752, EC 1.2.1.3). Catalysed by aldehyde dehydrogenase (NAD+): OYT13_05930, OYT13_11880.

Name of this pathway: Glycerolipid metabolism - Pandoraea sp. XJJ-1
KEGG pathway panx00561
Class: Metabolism > Lipid metabolism
